mannitol cycle in Citrobacter youngae
Subsystem of Citrobacter_youngae_Metacyc (JunGeng/Microbiota-D3), a genome-scale metabolic model of Citrobacter youngae. It holds 3 reactions and 5 genes.

1. fructokinase;ATP:D-fructose 6-phosphotransferase;manno(fructo)kinase (FRUCTOKINASE-RXN), EC 2.7.1.4
   ATP + beta-D-fructofuranose → ADP + beta-D-fructofuranose 6-phosphate + H+  (system)
   Genes: WP_124021488.1 or QRZ63_RS23095

2. mannitol-1-phosphate 5-dehydrogenase (MANNPDEHYDROG-RXN), EC 1.1.1.17
   D-mannitol 1-phosphate + NAD+ ⇌ beta-D-fructofuranose 6-phosphate + NADH + H+  (system)
   Genes: WP_124021920.1
   Evidence: PMID 9309770

3. mannitol-1-phosphatase;mannose-1-phosphate phosphatase (MANNITOL-1-PHOSPHATASE-RXN), EC 3.1.3.22
   D-mannitol 1-phosphate + H2O → D-mannitol + phosphate  (system)
   Genes: WP_061067783.1 or QRZ63_RS15315